Tyrosine metabolism in Parabacteroides distasonis ATCC 8503
Subsystem of AGORA 1.03 Parabacteroides distasonis ATCC 8503, a genome-scale metabolic model of Parabacteroides distasonis ATCC 8503. It holds 6 reactions and 2 genes.

reaction | equation | compartment | EC | gene rule | PMID
Arogenate dehydrogenase (NAD+) | L-Arogenate + Nicotinamide adenine dinucleotide <-> carbon dioxide + Nicotinamide adenine dinucleotide - reduced + L-tyrosine | cytosol | - | 435591.18.peg.1409 | -
Tyrosine Transaminase | 2-Oxoglutarate + L-tyrosine <-> 3-(4-hydroxyphenyl)pyruvate + L-glutamate(1-) | cytosol | 2.6.1.1, 2.6.1.5, 2.6.1.57 | 435591.13.peg.951 | -
indolepyruvate ferredoxin oxidoreductase (hydroxyphenylpyvurate) | 3-(4-hydroxyphenyl)pyruvate + Coenzyme A + Oxidized ferredoxin + proton <-> carbon dioxide + Reduced ferredoxin + 4-Hydroxyphenylacetyl-CoA | cytosol | - | - | -
phenylacetate-CoA ligase (hydroxyphenylacetate) | 4-hydroxyphenylacetate + ATP + Coenzyme A <-> AMP + 4-Hydroxyphenylacetyl-CoA + Diphosphate | cytosol | - | - | -
prephenate dehydrogenase | Nicotinamide adenine dinucleotide + Prephenate -> 3-(4-hydroxyphenyl)pyruvate + carbon dioxide + Nicotinamide adenine dinucleotide - reduced | cytosol | 1.3.1.12 | 435591.18.peg.1409 | -
PrephenateNADP+ oxidoreductase(decarboxylating) | Nicotinamide adenine dinucleotide phosphate + Prephenate -> 3-(4-hydroxyphenyl)pyruvate + carbon dioxide + Nicotinamide adenine dinucleotide phosphate - reduced | cytosol | 1.3.1.13 | 435591.18.peg.1409 | -